Glycolysis/gluconeogenesis in Salmonella enterica subsp enterica serovar Enteritidis str 648901 6 18
Subsystem of AGORA2 Salmonella enterica subsp enterica serovar Enteritidis str 648901 6 18, a genome-scale metabolic model of Salmonella enterica subsp enterica serovar Enteritidis str 648901 6 18, version 2.01. It holds 38 reactions and 61 genes.

1. 6-phospho-beta-glucosidase, EC 3.2.1.86
   H2O + Salicin 6-phosphate => 2-(Hydroxymethyl)phenol + D-Glucose 6-phosphate  (cytosol)
   Genes: WP_001230141.1 or WP_001270471.1 or SEEE1616_RS36705

2. alpha-D-Glucose 6-phosphate ketol-isomerase, EC 5.3.1.9
   D-Glucose 6-phosphate <=> beta-D-glucose 6-phosphate  (cytosol)
   Genes: WP_000790036.1 or SEEE1616_RS46280

3. beta-D-Glucose 6-phosphate ketol-isomerase, EC 5.3.1.9
   beta-D-glucose 6-phosphate <=> D-Fructose 6-phosphate  (cytosol)
   Genes: SEEE1616_RS46280 or WP_000790036.1

4. Phosphofructokinase, EC 2.7.1.11
   ATP + D-Fructose 6-phosphate => ADP + D-Fructose 1,6-bisphosphate + H+  (cytosol)
   Genes: 984230.3.3363_22.peg or 984230.3.4682_23.peg

5. Fructose-Bisphosphate Aldolase, EC 4.1.2.13
   D-Fructose 1,6-bisphosphate <=> Dihydroxyacetone phosphate + Glyceraldehyde 3-phosphate  (cytosol)
   Genes: 984230.3.2319_5.peg or 984230.3.4286_4.peg

6. Triose-Phosphate Isomerase, EC 5.3.1.1
   Dihydroxyacetone phosphate <=> Glyceraldehyde 3-phosphate  (cytosol)
   Genes: 984230.3.3384_45.peg

7. Glyceraldehyde-3-Phosphate Dehydrogenase, EC 1.2.1.12, 1.2.1.59
   Glyceraldehyde 3-phosphate + NAD+ + phosphate <=> 3-Phospho-D-glyceroyl phosphate + H+ + NADH  (cytosol)

8. Acylphosphatase, EC 3.6.1.7
   3-Phospho-D-glyceroyl phosphate + H2O => 3-Phospho-D-glycerate + H+ + phosphate  (cytosol)
   Genes: SEEE1616_RS39910

9. Phosphoglycerate Kinase, EC 2.7.2.3
   3-Phospho-D-glycerate + ATP <=> 3-Phospho-D-glyceroyl phosphate + ADP  (cytosol)
   Genes: 984230.3.2318_30.peg

10. Diphosphoglyceromutase, EC 5.4.2.4
   3-Phospho-D-glyceroyl phosphate <=> 2,3-bisphosphonato-D-glycerate(5-) + H+  (cytosol)
   Genes: SEEE1616_RS43205 or WP_001103643.1 or SEEE1616_RS43305

11. D-Glyceraldehyde-3-phosphate:NADP+ oxidoreductase(phosphorylating), EC 1.2.1.13, 1.2.1.59
   Glyceraldehyde 3-phosphate + NADP+ + phosphate <=> 3-Phospho-D-glyceroyl phosphate + H+ + NADPH  (cytosol)
   Genes: 984230.3.356_12.peg or 984230.3.490_12.peg

12. Phosphoglycerate Mutase, EC 5.4.2.1, 5.4.2.11, 5.4.2.12
   D-Glycerate 2-phosphate <=> 3-Phospho-D-glycerate  (cytosol)
   Genes: 984230.3.4029_34.peg or 984230.3.559_33.peg or 984230.3.988_33.peg

13. Fructose-Bisphosphatase, EC 3.1.3.11
   D-Fructose 1,6-bisphosphate + H2O => D-Fructose 6-phosphate + phosphate  (cytosol)
   Genes: 984230.3.3122_8.peg or 984230.3.3388_10.peg

14. Glucose-6-Phosphate Isomerase, EC 5.3.1.9
   D-Glucose 6-phosphate <=> D-Fructose 6-phosphate  (cytosol)
   Genes: 984230.3.2922_27.peg

15. Phosphoglucomutase, EC 5.4.2.2, 5.4.2.5, 5.4.2.8
   D-Glucose 1-phosphate <=> D-Glucose 6-phosphate  (cytosol)
   Genes: SEEE1616_RS39700

16. Salicin 6 phosphate glucohydrolase, EC 3.2.1.86
   H2O + Salicin 6-phosphate => 2-(Hydroxymethyl)phenol + beta-D-glucose 6-phosphate  (cytosol)
   Genes: (WP_001230141.1 or WP_001270471.1 or SEEE1616_RS36705) or (SEEE1616_RS36705 or WP_001270471.1 or WP_001230141.1)

17. Arbutin 6-phosphate glucohydrolase, EC 3.2.1.86
   Arbutin 6-phosphate + H2O => D-Glucose 6-phosphate + Hydroquinone  (cytosol)
   Genes: SEEE1616_RS36705 or WP_001270471.1 or WP_001230141.1

18. Arbutin 6-phosphate glucohydrolase, EC 3.2.1.86
   Arbutin 6-phosphate + H2O => beta-D-glucose 6-phosphate + Hydroquinone  (cytosol)
   Genes: (SEEE1616_RS36705 or WP_001270471.1 or WP_001230141.1) or (WP_001230141.1 or WP_001270471.1 or SEEE1616_RS36705)

19. alcohol dehydrogenase (ethanol), EC 1.1.1.1, 1.1.1.71
   Ethanol + NAD+ <=> Acetaldehyde + H+ + NADH  (cytosol)
   Genes: (WP_000645184.1 or WP_000864924.1 or SEEE1616_RS45100 or SEEE1616_RS33230 or WP_000152558.1 or SEEE1616_RS28145) or (SEEE1616_RS28145 or WP_000152558.1 or SEEE1616_RS33230 or SEEE1616_RS45100 or WP_000864924.1 or WP_000645184.1)

20. Aldehyde Dehydrogenase (Acetaldehyde, NAD), EC 1.2.1.3, 1.2.1.5
   Acetaldehyde + H2O + NAD+ => Acetate + 2 H+ + NADH  (cytosol)
   Genes: WP_000183988.1 or WP_001286397.1 or WP_001097684.1 or SEEE1616_RS36320

21. Acetyl Coenzyme A Synthetase, EC 6.2.1.1
   Acetate + ATP + CoA => Acetyl-CoA + AMP + Diphosphate  (cytosol)
   Genes: WP_000083871.1 or SEEE1616_RS46025

22. pyruvate dehydrogenase (dihydrolipoamide) reversible, EC 2.3.1.12
   S-Acetyldihydrolipoamide + CoA <=> Acetyl-CoA + dihydrolipoamide  (cytosol)
   Genes: SEEE1616_RS34905

23. pyruvate dehydrogenase (dihydrolipoamide dehydrogenase), EC 1.8.1.4
   dihydrolipoamide + NAD+ => H+ + lipoamide + NADH  (cytosol)
   Genes: SEEE1616_RS29140 or WP_000972965.1

24. Thiamin diphosphate carboxylase
   Acetaldehyde + Thiamine diphosphate <=> Hydroxy ethyl Thiamin diphosphate  (cytosol)
   Genes: SEEE1616_RS28810 or SEEE1616_RS28810

25. aldehyde dehydrogenase D glyceraldehyde NAD
   D-Glyceraldehyde + H2O + NAD+ => D-glycerate + 2 H+ + NADH  (cytosol)
   Genes: SEEE1616_RS36320 or WP_001097684.1 or WP_001286397.1 or WP_000183988.1

26. 6-phospho-beta-glucosidase, EC 3.2.1.86
   6-Phospho-beta-D-glucosyl-(1,4)-D-glucose + H2O => D-Glucose 6-phosphate + D-glucose  (cytosol)
   Genes: (WP_001270471.1 or SEEE1616_RS36705 or WP_001230141.1) or (WP_001230141.1 or WP_001270471.1 or SEEE1616_RS36705)

27. aldose 1-epimerase (glucose), reversible, EC 5.1.3.3
   beta D-glucose <=> D-glucose  (cytosol)
   Genes: (WP_001675324.1 or SEEE1616_RS28465) or SEEE1616_RS28450

28. Hexokinase (D-Glucose:ATP), EC 2.7.1.1, 2.7.1.2
   ATP + D-glucose => ADP + D-Glucose 6-phosphate + H+  (cytosol)
   Genes: WP_000170380.1 or SEEE1616_RS28800

29. Enolase, EC 4.2.1.11
   D-Glycerate 2-phosphate <=> H2O + Phosphoenolpyruvate  (cytosol)
   Genes: 984230.3.2450_3.peg

30. Pyruvate Kinase, EC 2.7.1.40
   ADP + H+ + Phosphoenolpyruvate => ATP + Pyruvate  (cytosol)
   Genes: 984230.3.3689_36.peg or 984230.3.4163_36.peg

31. L-Lactate Dehydrogenase, EC 1.1.1.27
   L-lactate + NAD+ <=> H+ + NADH + Pyruvate  (cytosol)
   Genes: SEEE1616_RS30415 or SEEE1616_RS30415

32. phosphoenolpyruvate synthase, EC 2.7.9.2
   ATP + H2O + Pyruvate => AMP + 2 H+ + Phosphoenolpyruvate + phosphate  (cytosol)
   Genes: WP_000069336.1 or SEEE1616_RS34155

33. fructose-1-phosphate kinase, EC 2.7.1.56
   ATP + D-Fructose 1-phosphate => ADP + D-Fructose 1,6-bisphosphate + H+  (cytosol)
   Genes: (unknown gene and (WP_000091249.1 or SEEE1616_RS37890)) or (WP_001049364.1 or SEEE1616_RS28460)

34. Glucose-1-phosphatase, irreversible
   D-Glucose 1-phosphate + H2O => D-glucose + phosphate  (cytosol)
   Genes: WP_000965695.1

35. glucose-1-phosphate adenylyltransferase, EC 2.7.7.27
   ATP + D-Glucose 1-phosphate + H+ => ADP alpha-D-glucoside(2-) + Diphosphate  (cytosol)
   Genes: (SEEE1616_RS33475 or WP_000253995.1) and unknown gene

36. ATPD-glucose 6-phosphotransferase, EC 2.7.1.1
   ATP + beta D-glucose => ADP + beta-D-glucose 6-phosphate + H+  (cytosol)
   Genes: WP_000170380.1 or SEEE1616_RS28800

37. 3-Phospho-D-erythronate hydro-lyase
   3-Phospho-D-erythronate <=> H2O + Phosphoenol-4-deoxy-3-tetrulosonate  (cytosol)
   Genes: SEEE1616_RS35660 or WP_001255563.1

38. Phosphofructokinase, EC 2.7.1.11
   ATP + D-Tagatose 6-phosphate => ADP + H+ + D-Tagatose 1,6-biphosphate  (cytosol)
   Genes: (unknown gene and (SEEE1616_RS37890 or WP_000091249.1)) or SEEE1616_RS43600 or (WP_001049364.1 or SEEE1616_RS28460)